One subsystem of AGORA 1.03 Actinomyces graevenitzii C83, a genome-scale metabolic model of Actinomyces graevenitzii C83: 3 reactions and 2 genes.

1. L-Glutamate 5-Semialdehyde Dehydratase (Spontaneous)
   L-Glutamate 5-semialdehyde => 1-Pyrroline-5-carboxylate + H2O + H+  (cytosol)
   Genes: unknown gene

2. ornithine carbamoyltransferase, EC 2.1.3.3
   Carbamoyl phosphate + Ornithine <=> L-citrulline + H+ + phosphate  (cytosol)
   Genes: g.26676.CDS.1546

3. Spermidine Synthase, EC 2.5.1.16
   S-Adenosylmethioninamine + Putrescine => 5-Methylthioadenosine + H+ + Spermidine  (cytosol)
   Genes: g.26676.CDS.279

Subsystem: Urea cycle